Biosynthesis of secondary metabolites - Prosthecochloris aestuarii (part 2 of 3)
KEGG pathway paa01110
Organism: Prosthecochloris aestuarii (Prokaryotes > Bacteria > Chlorobiota > Prosthecochloris)
The steps and any description are KEGG's general ones. This genome's genes are matched to them by orthology.

[Siroheme biosynthesis, glutamyl-tRNA => siroheme (module M00846, partly present)]
3) 5-Aminolevulinate <=> Porphobilinogen. Reaction R00036 (Paes_1546), as in step 4 of module M00121.
4) Porphobilinogen <=> Hydroxymethylbilane. Reaction R00084 (Paes_1539), as in step 5 of module M00121.
5) Hydroxymethylbilane <=> Uroporphyrinogen III. Reaction R03165 (Paes_1540, Paes_0043), as in step 6 of module M00121.
6) Uroporphyrinogen III <=> Precorrin 2. 2 S-Adenosyl-L-methionine + Uroporphyrinogen III <=> 2 S-Adenosyl-L-homocysteine + Precorrin 2 (R03194, EC 2.1.1.107). Catalysed by uroporphyrin-III C-methyltransferase: Paes_1293; uroporphyrinogen III methyltransferase / synthase: Paes_0043.
7) Precorrin 2 <=> Sirohydrochlorin. Precorrin 2 + NAD+ <=> Sirohydrochlorin + NADH + H+ (R03947, EC 1.3.1.76). Catalysed by precorrin-2 dehydrogenase: Paes_0042.
8) Sirohydrochlorin <=> Siroheme. Reaction R02864. No gene is listed for this step.

[Shikimate pathway, phosphoenolpyruvate + erythrose-4P => chorismate (module M00022, partly present)]
1) Phosphoenolpyruvate + D-Erythrose 4-phosphate <=> 2-Dehydro-3-deoxy-D-arabino-heptonate 7-phosphate. Phosphoenolpyruvate + D-Erythrose 4-phosphate + H2O <=> 2-Dehydro-3-deoxy-D-arabino-heptonate 7-phosphate + Orthophosphate (R01826, EC 2.5.1.54). Catalysed by 3-deoxy-7-phosphoheptulonate synthase: Paes_1352.
2) 2-Dehydro-3-deoxy-D-arabino-heptonate 7-phosphate <=> 3-Dehydroquinate. 2-Dehydro-3-deoxy-D-arabino-heptonate 7-phosphate <=> 3-Dehydroquinate + Orthophosphate (R03083, EC 4.2.3.4). Catalysed by 3-dehydroquinate synthase: Paes_1517.
3) 3-Dehydroquinate <=> 3-Dehydroshikimate. 3-Dehydroquinate <=> 3-Dehydroshikimate + H2O (R03084, EC 4.2.1.10). Catalysed by 3-dehydroquinate dehydratase II: Paes_1172.
4) 3-Dehydroshikimate <=> Shikimate. Reaction R02413. No gene is listed for this step.
5) Shikimate <=> Shikimate 3-phosphate. ATP + Shikimate <=> ADP + Shikimate 3-phosphate (R02412, EC 2.7.1.71). Catalysed by shikimate kinase: Paes_1516.
6) Shikimate 3-phosphate <=> 5-O-(1-Carboxyvinyl)-3-phosphoshikimate. Phosphoenolpyruvate + Shikimate 3-phosphate <=> Orthophosphate + 5-O-(1-Carboxyvinyl)-3-phosphoshikimate (R03460, EC 2.5.1.19). Catalysed by 3-phosphoshikimate 1-carboxyvinyltransferase: Paes_1942.
7) 5-O-(1-Carboxyvinyl)-3-phosphoshikimate <=> Chorismate. 5-O-(1-Carboxyvinyl)-3-phosphoshikimate <=> Chorismate + Orthophosphate (R01714, EC 4.2.3.5). Catalysed by chorismate synthase: Paes_1547.

[Ornithine-ammonia cycle (module M00978, partly present)]
1) Ammonia <=> L-Glutamine. ATP + L-Glutamate + Ammonia <=> ADP + Orthophosphate + L-Glutamine (R00253, EC 6.3.1.2). Catalysed by glutamine synthetase: Paes_1521.
2) L-Glutamine <=> Carbamoyl phosphate. 2 ATP + L-Glutamine + HCO3- + H2O <=> 2 ADP + Orthophosphate + L-Glutamate + Carbamoyl phosphate (R00575, EC 6.3.5.5). Catalysed by carbamoyl-phosphate synthase large subunit: Paes_0489, Paes_0582; carbamoyl-phosphate synthase small subunit: Paes_2113.
3) Carbamoyl phosphate <=> L-Citrulline. Carbamoyl phosphate + L-Ornithine <=> Orthophosphate + L-Citrulline (R01398, EC 2.1.3.3). Catalysed by ornithine carbamoyltransferase: Paes_1073.
4) L-Citrulline <=> N-(L-Arginino)succinate. ATP + L-Citrulline + L-Aspartate <=> AMP + Diphosphate + N-(L-Arginino)succinate (R01954, EC 6.3.4.5). Catalysed by argininosuccinate synthase: Paes_1071.
5) N-(L-Arginino)succinate <=> L-Arginine. N-(L-Arginino)succinate <=> Fumarate + L-Arginine (R01086, EC 4.3.2.1). Catalysed by argininosuccinate lyase: Paes_1047.
6) L-Arginine <=> CO2 + Ammonia. Reaction R13308. No gene is listed for this step.

[Glyoxylate cycle (module M00012, partly present)]
1) Acetyl-CoA + Oxaloacetate <=> Citrate. Citrate + CoA <=> Acetyl-CoA + H2O + Oxaloacetate (R00351, EC 2.3.3.1). Catalysed by citrate synthase: Paes_1870.
2) Citrate <=> cis-Aconitate. Citrate <=> cis-Aconitate + H2O (R01325, EC 4.2.1.3). Catalysed by aconitate hydratase: Paes_2215; aconitate hydratase 2 / 2-methylisocitrate dehydratase: Paes_0695.
3) cis-Aconitate <=> Isocitrate. Isocitrate <=> cis-Aconitate + H2O (R01900, EC 4.2.1.3). Catalysed by aconitate hydratase: Paes_2215; aconitate hydratase 2 / 2-methylisocitrate dehydratase: Paes_0695.
4) Isocitrate <=> Glyoxylate. Reaction R00479. No gene is listed for this step.
5) Acetyl-CoA + Glyoxylate => (S)-Malate. Reaction R00472 or R00473 then R10612. No gene is listed for this step.
6) (S)-Malate <=> Oxaloacetate. (S)-Malate + NAD+ <=> Oxaloacetate + NADH + H+ (R00342, EC 1.1.1.37). Catalysed by malate dehydrogenase: Paes_1603.

[Pantothenate biosynthesis, valine/L-aspartate => pantothenate (module M00119, partly present)]
1) L-Valine <=> 3-Methyl-2-oxobutanoic acid. Reaction R01214 (Paes_0549), as in step 5 of module M00019.
2) 3-Methyl-2-oxobutanoic acid <=> 2-Dehydropantoate. 5,10-Methylenetetrahydrofolate + 3-Methyl-2-oxobutanoic acid + H2O <=> Tetrahydrofolate + 2-Dehydropantoate (R01226, EC 2.1.2.11). Catalysed by 3-methyl-2-oxobutanoate hydroxymethyltransferase: Paes_1476.
3) 2-Dehydropantoate <=> (R)-Pantoate. Reaction R02472. No gene is listed for this step.
4) New starting compound: L-Aspartate <=> beta-Alanine. L-Aspartate <=> beta-Alanine + CO2 (R00489, EC 4.1.1.11). Catalysed by aspartate 1-decarboxylase: Paes_0379.
5) (R)-Pantoate + beta-Alanine <=> Pantothenate. ATP + (R)-Pantoate + beta-Alanine <=> AMP + Diphosphate + Pantothenate (R02473, EC 6.3.2.1). Catalysed by pantoate--beta-alanine ligase: Paes_0507.

[Zeaxanthin biosynthesis, lycopene => beta-carotene => zeaxanthin (module M01045, partly present)]
1) Lycopene <=> gamma-Carotene (R05341, EC 5.5.1.19). Catalysed by lycopene cyclase CruA: Paes_0426.
2) gamma-Carotene <=> beta-Carotene (R03824, EC 5.5.1.19). Catalysed by lycopene cyclase CruA: Paes_0426.
3) beta-Carotene <=> beta-Cryptoxanthin. Reaction R07558. No gene is listed for this step.
4) beta-Cryptoxanthin <=> Zeaxanthin. Reaction R07559. No gene is listed for this step.

[Further reactions]
D-Ribulose 1,5-bisphosphate <=> 2-Phosphoglycolate + 3-Phospho-D-glycerate. D-Ribulose 1,5-bisphosphate + Oxygen <=> 3-Phospho-D-glycerate + 2-Phosphoglycolate (R03140, EC 4.1.1.39). Catalysed by ribulose-bisphosphate carboxylase large chain: Paes_1801.
2-Phosphoglycolate <=> Glycolate. 2-Phosphoglycolate + H2O <=> Glycolate + Orthophosphate (R01334, EC 3.1.3.18). Catalysed by phosphoglycolate phosphatase: Paes_0460, Paes_0868, Paes_0937.
Glycine <=> L-Serine. 5,10-Methylenetetrahydrofolate + Glycine + H2O <=> Tetrahydrofolate + L-Serine (R00945, EC 2.1.2.1). Catalysed by glycine hydroxymethyltransferase: Paes_0584.
Glycine <=> Ammonia. Glycine + Tetrahydrofolate + NAD+ <=> 5,10-Methylenetetrahydrofolate + Ammonia + CO2 + NADH + H+ (R01221, EC 1.4.1.27). Catalysed by glycine cleavage system P protein (glycine dehydrogenase) subunit 1: Paes_0535; glycine cleavage system P protein (glycine dehydrogenase) subunit 2: Paes_0171; dihydrolipoyl dehydrogenase: Paes_1439; glycine cleavage system T protein (aminomethyltransferase): Paes_1817; glycine cleavage system H protein: Paes_0534.
2-Methoxy-6-all-trans-polyprenyl-1,4-benzoquinol <=> 5-Methoxy-2-methyl-3-(all-trans-polyprenyl)benzene-1,4-diol. S-Adenosyl-L-methionine + 2-Methoxy-6-all-trans-polyprenyl-1,4-benzoquinol <=> S-Adenosyl-L-homocysteine + 5-Methoxy-2-methyl-3-(all-trans-polyprenyl)benzene-1,4-diol (R09737, EC 2.1.1.201). Catalysed by demethylmenaquinone methyltransferase / 2-methoxy-6-polyprenyl-1,4-benzoquinol methylase: Paes_0429.
D-Fructose 6-phosphate <=> D-Mannose 6-phosphate. D-Mannose 6-phosphate <=> D-Fructose 6-phosphate (R00772, EC 5.3.1.8). Catalysed by mannose-1-phosphate guanylyltransferase / mannose-6-phosphate isomerase: Paes_1727.
D-Mannose 6-phosphate <=> D-Mannose 1-phosphate (R01818, EC 5.4.2.8). Catalysed by phosphomannomutase: Paes_0386, Paes_1733.
D-Mannose 1-phosphate <=> GDP-mannose. GTP + D-Mannose 1-phosphate <=> Diphosphate + GDP-mannose (R00885, EC 2.7.7.13). Catalysed by mannose-1-phosphate guanylyltransferase: Paes_0234; mannose-1-phosphate guanylyltransferase: Paes_2034; mannose-1-phosphate guanylyltransferase / mannose-6-phosphate isomerase: Paes_1727.
Anthraniloyl-CoA <=> 2-Methylquinolin-4-ol. Anthraniloyl-CoA + 2 Malonyl-CoA <=> 2-Methylquinolin-4-ol + 3 CO2 + 3 CoA (R12049, EC 2.3.1.-). Catalysed by acyl carrier protein: Paes_0174.
Indoleglycerol phosphate <=> Indole. Indoleglycerol phosphate <=> Indole + D-Glyceraldehyde 3-phosphate (R02340, EC 4.2.1.20). Catalysed by tryptophan synthase alpha chain: Paes_0683; tryptophan synthase beta chain: Paes_0673; tryptophan synthase beta chain: Paes_0331.
L-Methionine <=> S-Adenosyl-L-methionine. Orthophosphate + Diphosphate + S-Adenosyl-L-methionine <=> ATP + L-Methionine + H2O (R00177, EC 2.5.1.6). Catalysed by S-adenosylmethionine synthetase: Paes_0689, Paes_0808.
ADP-glucose <=> Amylose. ADP-glucose + Amylose <=> ADP + Amylose (R02421, EC 2.4.1.21). Catalysed by starch synthase: Paes_2020.
Lycopene <=> 1-Hydroxy-1,2-dihydrolycopene. Lycopene + H2O <=> 1-Hydroxy-1,2-dihydrolycopene (R07519, EC 4.2.1.131). Catalysed by carotenoid 1,2-hydratase: Paes_1781.
Anhydrorhodovibrin <=> Rhodovibrin. Anhydrorhodovibrin + H2O <=> Rhodovibrin (R07522, EC 4.2.1.131). Catalysed by carotenoid 1,2-hydratase: Paes_1781.
gamma-Carotene <=> 1'-Hydroxy-gamma-carotene. gamma-Carotene + H2O <=> 1'-Hydroxy-gamma-carotene (R07516, EC 4.2.1.131). Catalysed by carotenoid 1,2-hydratase: Paes_1781.
Prephenate <=> Phenylpyruvate. Prephenate <=> Phenylpyruvate + H2O + CO2 (R01373, EC 4.2.1.51). Catalysed by prephenate dehydratase: Paes_0495.
Phenylpyruvate <=> L-Phenylalanine. L-Phenylalanine + 2-Oxoglutarate <=> Phenylpyruvate + L-Glutamate (R00694, EC 2.6.1.1, 2.6.1.9). Catalysed by aspartate aminotransferase: Paes_1370; histidinol-phosphate aminotransferase: Paes_1382.
L-Arogenate <=> L-Phenylalanine. L-Arogenate <=> L-Phenylalanine + H2O + CO2 (R00691, EC 4.2.1.51). Catalysed by prephenate dehydratase: Paes_0495.
trans,trans-Farnesyl diphosphate <=> di-trans,poly-cis-Undecaprenyl diphosphate. trans,trans-Farnesyl diphosphate + 8 Isopentenyl diphosphate <=> di-trans,poly-cis-Undecaprenyl diphosphate + 8 Diphosphate (R06447, EC 2.5.1.31). Catalysed by undecaprenyl diphosphate synthase: Paes_0401.
trans,trans-Farnesyl diphosphate <=> all-trans-Octaprenyl diphosphate. trans,trans-Farnesyl diphosphate + 5 Isopentenyl diphosphate <=> all-trans-Octaprenyl diphosphate + 5 Diphosphate (R09248, EC 2.5.1.90). Catalysed by octaprenyl-diphosphate synthase: Paes_1188.
S-Farnesyl protein <=> Protein C-terminal S-farnesyl-L-cysteine. S-Farnesyl protein + H2O <=> Protein C-terminal S-farnesyl-L-cysteine + Peptide (R09845, EC 3.4.24.84). Catalysed by STE24 endopeptidase: Paes_1605.
Acyl-carrier protein + Malonyl-CoA <=> Malonyl-[acyl-carrier protein]. Malonyl-CoA + Acyl-carrier protein <=> CoA + Malonyl-[acyl-carrier protein] (R01626, EC 2.3.1.39). Catalysed by [acyl-carrier-protein] S-malonyltransferase: Paes_0176.
Acetyl-CoA + Oxaloacetate <=> Citrate. ATP + Citrate + CoA <=> ADP + Orthophosphate + Acetyl-CoA + Oxaloacetate (R00352, EC 2.3.3.8). Catalysed by ATP-citrate lyase alpha-subunit: Paes_1090; ATP-citrate lyase beta-subunit: Paes_1089.
Acetyl-CoA <=> Malonyl-CoA. ATP + Acetyl-CoA + HCO3- <=> ADP + Orthophosphate + Malonyl-CoA (R00742, EC 6.4.1.2). Catalysed by acetyl-CoA carboxylase, biotin carboxylase subunit: Paes_0290; acetyl-CoA carboxylase carboxyl transferase subunit alpha: Paes_0294, Paes_0876; acetyl-CoA carboxylase carboxyl transferase subunit beta: Paes_1839; acetyl-CoA carboxylase biotin carboxyl carrier protein: Paes_0291.
Acetaldehyde <=> Acetate. Acetaldehyde + NAD+ + H2O <=> Acetate + NADH + H+ (R00710, EC 1.2.1.3). Catalysed by aldehyde dehydrogenase (NAD+): Paes_1918.
Acetate <=> Acetyl-CoA. ATP + Acetate + CoA <=> AMP + Diphosphate + Acetyl-CoA (R00235, EC 6.2.1.1). Catalysed by acetyl-CoA synthetase: Paes_0504.
Malonyl-CoA <=> Dodecanoyl-[acyl-carrier protein]. Malonyl-CoA + Acetyl-CoA <=> Dodecanoyl-[acyl-carrier protein] (R11671). Catalysed by 3-oxoacyl-[acyl-carrier protein] reductase: Paes_0175, Paes_1048; enoyl-[acyl-carrier protein] reductase I: Paes_1678; [acyl-carrier-protein] S-malonyltransferase: Paes_0176.
L-Aspartate <=> Oxaloacetate. L-Aspartate + 2-Oxoglutarate <=> Oxaloacetate + L-Glutamate (R00355, EC 2.6.1.1). Catalysed by aspartate aminotransferase: Paes_1370.
Pyruvate <=> Acetyl-CoA. Pyruvate + CoA + NAD+ <=> Acetyl-CoA + CO2 + NADH + H+ (R00209, EC 1.2.1.104). Catalysed by dihydrolipoyl dehydrogenase: Paes_1439.
Pyruvate <=> Acetyl-CoA. 2 Reduced ferredoxin + Acetyl-CoA + CO2 + 2 H+ <=> 2 Oxidized ferredoxin + Pyruvate + CoA (R01196, EC 1.2.7.1, 1.2.7.11). Catalysed by 2-oxoglutarate/2-oxoacid ferredoxin oxidoreductase subunit alpha: Paes_0296, Paes_1455; 2-oxoglutarate/2-oxoacid ferredoxin oxidoreductase subunit beta: Paes_0295, Paes_1454; pyruvate-ferredoxin/flavodoxin oxidoreductase: Paes_0531.
Oxaloacetate <=> Phosphoenolpyruvate. GTP + Oxaloacetate <=> GDP + Phosphoenolpyruvate + CO2 (R00431, EC 4.1.1.32). Catalysed by phosphoenolpyruvate carboxykinase (GTP): Paes_0052.
Oxaloacetate <=> Phosphoenolpyruvate. ITP + Oxaloacetate <=> IDP + Phosphoenolpyruvate + CO2 (R00726, EC 4.1.1.32). Catalysed by phosphoenolpyruvate carboxykinase (GTP): Paes_0052.
Sinapyl alcohol <=> Syringyl lignin (R03919, EC 1.11.1.21). Catalysed by catalase-peroxidase: Paes_0148.
L-Tyrosine <=> 3-(4-Hydroxyphenyl)pyruvate. L-Tyrosine + 2-Oxoglutarate <=> 3-(4-Hydroxyphenyl)pyruvate + L-Glutamate (R00734, EC 2.6.1.1, 2.6.1.9). Catalysed by aspartate aminotransferase: Paes_1370; histidinol-phosphate aminotransferase: Paes_1382.
Coniferyl alcohol <=> Guaiacyl lignin (R02596, EC 1.11.1.21). Catalysed by catalase-peroxidase: Paes_0148.
4-Coumaryl alcohol <=> p-Hydroxyphenyl lignin (R04007, EC 1.11.1.21). Catalysed by catalase-peroxidase: Paes_0148.
Geranylgeranyl diphosphate <=> Phytyl diphosphate. Geranylgeranyl diphosphate + 3 H+ + 3 NADPH <=> Phytyl diphosphate + 3 NADP+ (R02063, EC 1.3.1.83). Catalysed by geranylgeranyl diphosphate/geranylgeranyl-bacteriochlorophyllide a reductase: Paes_0023.
all-trans-Neurosporene <=> Chloroxanthin. all-trans-Neurosporene + H2O <=> Chloroxanthin (R07532, EC 4.2.1.131). Catalysed by carotenoid 1,2-hydratase: Paes_1781.
Spheroidene <=> Hydroxyspheroidene. Spheroidene + H2O <=> Hydroxyspheroidene (R07536, EC 4.2.1.131). Catalysed by carotenoid 1,2-hydratase: Paes_1781.
Spheroidenone <=> Hydroxyspheroidenone. Spheroidenone + H2O <=> Hydroxyspheroidenone (R07539, EC 4.2.1.131). Catalysed by carotenoid 1,2-hydratase: Paes_1781.
Dimethylallyl diphosphate <=> 1-Hydroxy-2-methyl-2-butenyl 4-diphosphate. Dimethylallyl diphosphate + 2 Oxidized ferredoxin + H2O <=> 1-Hydroxy-2-methyl-2-butenyl 4-diphosphate + 2 Reduced ferredoxin + 2 H+ (R08210, EC 1.17.7.4). Catalysed by 4-hydroxy-3-methylbut-2-en-1-yl diphosphate reductase: Paes_0419.
L-Valine <=> 3-Methyl-2-oxobutanoic acid. L-Valine + Pyruvate <=> 3-Methyl-2-oxobutanoic acid + L-Alanine (R01215, EC 2.6.1.66). Catalysed by alanine-synthesizing transaminase: Paes_1660.
2-Oxoglutarate <=> Succinyl-CoA. 2 Reduced ferredoxin + Succinyl-CoA + CO2 + 2 H+ <=> 2 Oxidized ferredoxin + 2-Oxoglutarate + CoA (R01197, EC 1.2.7.11, 1.2.7.3). Catalysed by 2-oxoglutarate/2-oxoacid ferredoxin oxidoreductase subunit alpha: Paes_0296, Paes_1455; 2-oxoglutarate/2-oxoacid ferredoxin oxidoreductase subunit beta: Paes_0295, Paes_1454.
2-Oxoglutarate <=> Succinyl-CoA. 2-Oxoglutarate + CoA + NAD+ <=> Succinyl-CoA + CO2 + NADH + H+ (R08549, EC 1.2.1.105). Catalysed by dihydrolipoyl dehydrogenase: Paes_1439.
L-Glutamate <=> 2-Oxoglutarate. 2 L-Glutamate + NADP+ <=> L-Glutamine + 2-Oxoglutarate + NADPH + H+ (R00114, EC 1.4.1.13). Catalysed by glutamate synthase (NADPH) large chain: Paes_0612; glutamate synthase (NADPH) small chain: Paes_0436, Paes_0613.
L-Glutamate <=> L-Glutamyl 5-phosphate. ATP + L-Glutamate <=> ADP + L-Glutamyl 5-phosphate (R00239, EC 2.7.2.11). Catalysed by glutamate 5-kinase: Paes_1575.
L-Glutamate <=> N-Acetyl-L-glutamate. Acetyl-CoA + L-Glutamate <=> CoA + N-Acetyl-L-glutamate (R00259, EC 2.3.1.1). Catalysed by amino-acid N-acetyltransferase: Paes_2077; glutamate N-acetyltransferase / amino-acid N-acetyltransferase: Paes_1075.
N-Acetyl-L-glutamate <=> N-Acetyl-L-glutamate 5-phosphate. ATP + N-Acetyl-L-glutamate <=> ADP + N-Acetyl-L-glutamate 5-phosphate (R02649, EC 2.7.2.8). Catalysed by acetylglutamate kinase: Paes_1074.
Uroporphyrinogen I <=> Coproporphyrinogen I. Uroporphyrinogen I <=> Coproporphyrinogen I + 4 CO2 (R04972, EC 4.1.1.37). Catalysed by uroporphyrinogen decarboxylase: Paes_0251.
Coproporphyrinogen III <=> Coproporphyrin III. Coproporphyrinogen III + 3 Oxygen <=> Coproporphyrin III + 3 Hydrogen peroxide (R04178, EC 1.3.3.15). Catalysed by protoporphyrinogen/coproporphyrinogen III oxidase: Paes_1934.
Protoporphyrin <=> Magnesium protoporphyrin. ATP + Protoporphyrin + Magnesium cation + H2O <=> ADP + Orthophosphate + Magnesium protoporphyrin + 2 H+ (R03877, EC 6.6.1.1). Catalysed by magnesium chelatase subunit H: Paes_1436, Paes_1969, Paes_1974; magnesium chelatase subunit D: Paes_1277, Paes_1437; magnesium chelatase subunit I: Paes_1276, Paes_1438.
Magnesium protoporphyrin <=> Magnesium protoporphyrin monomethyl ester. S-Adenosyl-L-methionine + Magnesium protoporphyrin <=> S-Adenosyl-L-homocysteine + Magnesium protoporphyrin monomethyl ester (R04237, EC 2.1.1.11). Catalysed by magnesium-protoporphyrin O-methyltransferase: Paes_1975.
13(1)-Oxo-magnesium-protoporphyrin IX 13-monomethyl ester <=> Divinylprotochlorophyllide. 13(1)-Oxo-magnesium-protoporphyrin IX 13-monomethyl ester + S-Adenosyl-L-methionine <=> Divinylprotochlorophyllide + 5'-Deoxyadenosine + L-Methionine (R06270, EC 1.21.98.3). Catalysed by anaerobic magnesium-protoporphyrin IX monomethyl ester cyclase: Paes_1976.
13(1)-Hydroxy-magnesium-protoporphyrin IX 13-monomethyl ester <=> 13(1)-Oxo-magnesium-protoporphyrin IX 13-monomethyl ester. 13(1)-Hydroxy-magnesium-protoporphyrin IX 13-monomethyl ester + S-Adenosyl-L-methionine <=> 13(1)-Oxo-magnesium-protoporphyrin IX 13-monomethyl ester + 5'-Deoxyadenosine + L-Methionine (R06269, EC 1.21.98.3). Catalysed by anaerobic magnesium-protoporphyrin IX monomethyl ester cyclase: Paes_1976.
Magnesium protoporphyrin monomethyl ester <=> 13(1)-Hydroxy-magnesium-protoporphyrin IX 13-monomethyl ester. Magnesium protoporphyrin monomethyl ester + S-Adenosyl-L-methionine + H2O <=> 13(1)-Hydroxy-magnesium-protoporphyrin IX 13-monomethyl ester + 5'-Deoxyadenosine + L-Methionine (R06268, EC 1.21.98.3). Catalysed by anaerobic magnesium-protoporphyrin IX monomethyl ester cyclase: Paes_1976.
3-Phospho-D-glycerate <=> 3-Phospho-D-glyceroyl phosphate. ATP + 3-Phospho-D-glycerate <=> ADP + 3-Phospho-D-glyceroyl phosphate (R01512, EC 2.7.2.3). Catalysed by phosphoglycerate kinase: Paes_2276.
L-Serine <=> O-Phospho-L-serine. O-Phospho-L-serine + H2O <=> L-Serine + Orthophosphate (R00582, EC 3.1.3.3). Catalysed by phosphoserine phosphatase: Paes_0314.
L-Serine <=> L-Cysteine. L-Serine + Hydrogen sulfide <=> L-Cysteine + H2O (R00891, EC 4.2.1.22). Catalysed by cystathionine beta-synthase: Paes_1945.
L-Serine <=> L-Cystathionine. L-Serine + L-Homocysteine <=> L-Cystathionine + H2O (R01290, EC 4.2.1.22). Catalysed by cystathionine beta-synthase: Paes_1945.
L-Homocysteine <=> L-Methionine. 5-Methyltetrahydrofolate + L-Homocysteine <=> Tetrahydrofolate + L-Methionine (R00946, EC 2.1.1.13). Catalysed by 5-methyltetrahydrofolate--homocysteine methyltransferase: Paes_1894.
2-(2'-Methylthio)ethylmalic acid <=> 3-(2'-Methylthio)ethylmalic acid (R08620, EC 4.2.1.170). Catalysed by 3-isopropylmalate/(R)-2-methylmalate dehydratase large subunit: Paes_0738.
2-Oxo-5-methylthiopentanoic acid <=> Homomethionine. 2-Oxo-5-methylthiopentanoic acid + L-Amino acid <=> Homomethionine + 2-Oxo acid (R08622, EC 2.6.1.-). Catalysed by branched-chain amino acid aminotransferase: Paes_0549.
L-Homocysteine <=> L-Methionine. 5-Methyltetrahydropteroyltri-L-glutamate + L-Homocysteine <=> Tetrahydropteroyltri-L-glutamate + L-Methionine (R04405, EC 2.1.1.14). Catalysed by 5-methyltetrahydropteroyltriglutamate--homocysteine methyltransferase: Paes_1272.
2-Phospho-D-glycerate <=> Phosphoenolpyruvate. 2-Phospho-D-glycerate <=> Phosphoenolpyruvate + H2O (R00658, EC 4.2.1.11). Catalysed by enolase 1/2/3: Paes_0278.
2-Phospho-D-glycerate <=> 3-Phospho-D-glycerate (R01518, EC 5.4.2.11). Catalysed by 2,3-bisphosphoglycerate-dependent phosphoglycerate mutase: Paes_0611.
Ammonia <=> L-Glutamine. L-Glutamine + H2O <=> L-Glutamate + Ammonia (R00256, EC 3.5.1.2, 6.3.5.5). Catalysed by carbamoyl-phosphate synthase large subunit: Paes_0489, Paes_0582; carbamoyl-phosphate synthase small subunit: Paes_2113; phosphoribosylformylglycinamidine synthase subunit PurQ / glutaminase: Paes_1473.
L-Proline <=> (S)-1-Pyrroline-5-carboxylate. L-Proline + NAD+ <=> (S)-1-Pyrroline-5-carboxylate + NADH + H+ (R01248, EC 1.5.1.2). Catalysed by pyrroline-5-carboxylate reductase: Paes_2120.
L-Proline <=> (S)-1-Pyrroline-5-carboxylate. L-Proline + NADP+ <=> (S)-1-Pyrroline-5-carboxylate + NADPH + H+ (R01251, EC 1.5.1.2). Catalysed by pyrroline-5-carboxylate reductase: Paes_2120.
ATP + Glycerol <=> ADP + sn-Glycerol 3-phosphate (R00847, EC 2.7.1.30). Catalysed by glycerol kinase: Paes_1515.
Links D-Glyceraldehyde and D-Glycerate. D-Glyceraldehyde + NAD+ + H2O <=> D-Glycerate + NADH + H+ (R01752, EC 1.2.1.3). Catalysed by aldehyde dehydrogenase (NAD+): Paes_1918.
CDP-diacylglycerol <=> Phosphatidylserine. CDP-diacylglycerol + L-Serine <=> CMP + Phosphatidylserine (R01800, EC 2.7.8.8). Catalysed by CDP-diacylglycerol---serine O-phosphatidyltransferase: Paes_1475.
Phosphatidylserine <=> Phosphatidylethanolamine. Phosphatidylserine <=> Phosphatidylethanolamine + CO2 (R02055, EC 4.1.1.65). Catalysed by phosphatidylserine decarboxylase: Paes_0540.
Phosphatidate <=> CDP-diacylglycerol. CTP + Phosphatidate <=> Diphosphate + CDP-diacylglycerol (R01799, EC 2.7.7.41). Catalysed by phosphatidate cytidylyltransferase: Paes_0360.
Phosphatidate <=> 1-Acyl-sn-glycerol 3-phosphate. Phosphatidate + CoA <=> 1-Acyl-sn-glycerol 3-phosphate + Acyl-CoA (R02241, EC 2.3.1.51). Catalysed by 1-acyl-sn-glycerol-3-phosphate acyltransferase: Paes_0259, Paes_0939.
ADP <=> ATP. ATP + NDP <=> ADP + Nucleoside triphosphate (R00331, EC 2.7.4.6). Catalysed by nucleoside-diphosphate kinase: Paes_2009.
L-Glutamate 5-semialdehyde <=> L-Glutamyl 5-phosphate. L-Glutamate 5-semialdehyde + Orthophosphate + NADP+ <=> L-Glutamyl 5-phosphate + NADPH + H+ (R03313, EC 1.2.1.41). Catalysed by glutamate-5-semialdehyde dehydrogenase: Paes_1576.
N-Acetyl-L-glutamate 5-semialdehyde <=> N-Acetyl-L-glutamate 5-phosphate. N-Acetyl-L-glutamate 5-semialdehyde + Orthophosphate + NADP+ <=> N-Acetyl-L-glutamate 5-phosphate + NADPH + H+ (R03443, EC 1.2.1.38). Catalysed by N-acetyl-gamma-glutamyl-phosphate reductase: Paes_1076.
sn-Glycerol 3-phosphate <=> Glycerone phosphate. sn-Glycerol 3-phosphate + NAD+ <=> Glycerone phosphate + NADH + H+ (R00842, EC 1.1.1.94). Catalysed by glycerol-3-phosphate dehydrogenase (NAD(P)+): Paes_2174.
sn-Glycerol 3-phosphate <=> Glycerone phosphate. sn-Glycerol 3-phosphate + NADP+ <=> Glycerone phosphate + NADPH + H+ (R00844, EC 1.1.1.94). Catalysed by glycerol-3-phosphate dehydrogenase (NAD(P)+): Paes_2174.
sn-Glycerol 3-phosphate <=> 1-Acyl-sn-glycerol 3-phosphate. Acyl phosphate + sn-Glycerol 3-phosphate <=> 1-Acyl-sn-glycerol 3-phosphate + Orthophosphate (R12241, EC 2.3.1.275). Catalysed by acyl phosphate:glycerol-3-phosphate acyltransferase: Paes_2175.
D-Ribulose 5-phosphate <=> D-Xylulose 5-phosphate (R01529, EC 5.1.3.1). Catalysed by ribulose-phosphate 3-epimerase: Paes_0491.
2-Polyprenyl-6-methoxy-1,4-benzoquinone <=> 2-Polyprenyl-3-methyl-6-methoxy-1,4-benzoquinone. 2-Polyprenyl-6-methoxy-1,4-benzoquinone + S-Adenosyl-L-methionine <=> 2-Polyprenyl-3-methyl-6-methoxy-1,4-benzoquinone + S-Adenosyl-L-homocysteine (R08774). Catalysed by demethylmenaquinone methyltransferase / 2-methoxy-6-polyprenyl-1,4-benzoquinol methylase: Paes_0429.
